KBase model GCF_000016065.1: Phenylalanine metabolism
Organism: Shewanella loihica PV-4
6 reactions and 10 genes.
The model file names no subsystems; reactions are grouped by the subsystem or pathway that their identifiers have in BiGG, VMH, KEGG or MetaCyc, so a group may be only a fragment of its pathway.

1. acetaldehyde:NAD+ oxidoreductase (CoA-acetylating) (rxn00171_c0), EC 1.2.1.10
   NAD + CoA + Acetaldehyde ⇌ NADH + Acetyl-CoA + H+  (cytosol)
   Genes: SHEW_RS09885

2. L-Phenylalanine,tetrahydrobiopterin:oxygen oxidoreductase (4-hydroxylating) (rxn01315_c0), EC 1.14.16.1
   O2 + L-Phenylalanine + Tetrahydrobiopterin → H2O + L-Tyrosine + Dihydrobiopterin  (cytosol)
   Genes: SHEW_RS07355

3. (S)-3-hydroxyacyl-CoA:NAD+ oxidoreductase (rxn04750_c0), EC 1.1.1.157, 1.1.1.35
   NAD + 4 H+ + (3S)-3-Hydroxyadipyl-CoA ⇌ NADH + 3-Oxoadipyl-CoA  (cytosol)
   Genes: SHEW_RS12550 and SHEW_RS14785 and SHEW_RS08650 and SHEW_RS00105

4. 2-oxopent-4-enoate hydratase (rxn01893_c0), EC 4.2.1.80
   H2O + Oxopent-4-enoate → 4-Hydroxy-2-oxovalerate  (cytosol)
   Genes: SHEW_RS07975

5. L-Phenylalanine:2-oxoglutarate aminotransferase (rxn00493_c0), EC 2.6.1.1, 2.6.1.5, 2.6.1.57
   2-Oxoglutarate + L-Phenylalanine ⇌ L-Glutamate + Phenylpyruvate  (cytosol)
   Genes: SHEW_RS10335 or SHEW_RS11400

6. Phenylpyruvate:oxygen oxidoreductase (hydroxylating,decarboxylating) (rxn00999_c0), EC 1.13.11.27
   O2 + Phenylpyruvate → CO2 + 2-Hydroxyphenylacetate  (cytosol)
   Genes: SHEW_RS11180